One subsystem of Mergem of iYO844 translated to bigg (mergem v1.1.0) (felipeg210303/B.-subtilis-FBA), a genome-scale metabolic model of Bacillus subtilis subsp. subtilis str. 168: 2 reactions.
The model file names no subsystems; reactions are grouped by the subsystem or pathway that their identifiers have in BiGG, VMH, KEGG or MetaCyc, so a group may be only a fragment of its pathway.

Boundary reactions, extracellular space, leaves the system: L-Malate; L-Proline.

Subsystem: Intracellular source/sink